89153.9 (emmamglass/ProbioticsAndWomensHealth): Phenylpropanoid biosynthesis
Organism: [Clostridium] hylemonae
4 reactions and 7 genes.
The model file names no subsystems; reactions are grouped by the subsystem or pathway that their identifiers have in BiGG, VMH, KEGG or MetaCyc, so a group may be only a fragment of its pathway.
The model names genes by KEGG entries, such as pchi:PC41400_18640. These are probably homologs, not this organism's own genes.

1. phenylacrylic acid decarboxylase (rxn02118_c), EC 4.1.1.-
   4-Coumarate + H+ → 4-Vinylphenol + CO2  (cytosol)
   Genes: pchi:PC41400_18640 or ttm:Tthe_0688

2. rxn02415 (rxn02415_c), EC 4.1.1.-
   Caffeate + H+ → 3,4-Dihydroxystyrene + CO2  (cytosol)
   Genes: pchi:PC41400_18640 or ttm:Tthe_0688

3. S-Adenosyl-L-Methionine:Caffeoyl-Coa 3-O-Methyltransferase (rxn33703_c), EC 2.1.1.104
   5-Hydroxyferuloyl-CoA + S-Adenosyl-L-methionine ⇌ Sinapoyl-CoA + S-Adenosyl-homocysteine + H+  (cytosol)
   Genes: bce:BC4378

4. Beta-D-Glucosyl-2-Coumarinate Glucohydrolase (rxn33569_c), EC 3.2.1.21
   beta-D-Glucosyl-2-coumarinate + H2O ⇌ 2-Coumarinate + beta-D-Glucose  (cytosol)
   Genes: noa:BKM31_32915 or pms:KNP414_03467 or eth:CK496_06850 or now:GBF35_11770

Genes: pchi:PC41400_18640, ttm:Tthe_0688, bce:BC4378, noa:BKM31_32915, pms:KNP414_03467, eth:CK496_06850, now:GBF35_11770